Anaplerotic Reactions in an organism or community that the file does not name
Subsystem of fuc101 (y1zh2/the-GEM-of-Kosakonia), a genome-scale metabolic model of an organism or community that the file does not name. It holds 8 reactions and 11 genes.
The model file names no subsystems; reactions are grouped by the subsystem or pathway that their identifiers have in BiGG, VMH, KEGG or MetaCyc, so a group may be only a fragment of its pathway.

- Isocitrate -> Glyoxylate + Succinate in the cytosol. Isocitrate lyase (EC 4.1.3.1), encoded by orf04053. Rhea 13245, 13246; KEGG R00479; MetaNetX MNXR100789.
- Acetyl-CoA + Glyoxylate + H2O -> CoA + H+ + L-Malate in the cytosol. Malate synthase (EC 2.3.3.9), encoded by orf04054. Rhea 18181, 18182; KEGG R00472; MetaNetX MNXR101347.
- L-Malate + NAD+ -> CO2 + NADH + Pyruvate in the cytosol. Malic enzyme (NAD) (EC 1.1.1.38, 1.1.1.39), encoded by orf02291. Rhea 12653, 12654; KEGG R00214; MetaNetX MNXR101446.
- L-Malate + NADP+ -> CO2 + NADPH + Pyruvate in the cytosol. Malic enzyme (NADP) (EC 1.1.1.40), encoded by orf01207. Rhea 18253, 18254; KEGG R00216; MetaNetX MNXR101443.
- H2O + Diphosphate -> H+ + 2 Phosphate in the cytosol. Inorganic diphosphatase (EC 3.6.1.1), encoded by orf00828 or orf01179 or orf01491 or orf03842. Rhea 24576, 24577; KEGG R00004; MetaNetX MNXR100808.
- H2O + Inorganic triphosphate -> H+ + Phosphate + Diphosphate in the cytosol. Inorganic triphosphatase (EC 3.6.1.25), encoded by orf00828 or orf01179 or orf01491. Rhea 14157, 14158; KEGG R00138; MetaNetX MNXR103069.
- CO2 + H2O + Phosphoenolpyruvate -> H+ + Oxaloacetate + Phosphate in the cytosol. Phosphoenolpyruvate carboxylase (EC 4.1.1.31), encoded by orf00935 or orf04180. Rhea 23072, 23073; KEGG R00345; MetaNetX MNXR103096.
- ATP + Oxaloacetate -> ADP + CO2 + Phosphoenolpyruvate in the cytosol. Phosphoenolpyruvate carboxykinase (EC 4.1.1.49), encoded by orf00314. Rhea 18617, 18618; KEGG R00341; MetaNetX MNXR103099.